Fluorobenzoate degradation in Salmonella enterica subsp enterica serovar Newport str CVM 33953
Subsystem of AGORA2 Salmonella enterica subsp enterica serovar Newport str CVM 33953, a genome-scale metabolic model of Salmonella enterica subsp enterica serovar Newport str CVM 33953, version 2.01. It holds 3 reactions and 1 gene.

- 3-Fluorocyclohexadiene-cis,cis-1,2-diol-1-carboxylate + Nicotinamide adenine dinucleotide -> 3-Fluorocatechol + Carbon dioxide + Nicotinamide adenine dinucleotide - reduced in the cytosol. 3-fluorocyclohexadiene-cis,cis-1,2-diol-1-carboxylate:NAD+oxidoreductase (decarboxylating), encoded by WP_001112175.1.
- 4-Fluorocyclohexadiene-cis,cis-1,2-diol-1-carboxylate + Nicotinamide adenine dinucleotide <-> 4-Fluorocatechol + Carbon dioxide + Nicotinamide adenine dinucleotide - reduced in the cytosol. 4-fluorocyclohexadiene-cis,cis-1,2-diol-1-carboxylate:NAD+oxidoreductase (decarboxylating), encoded by WP_001112175.1.
- 5-Fluorocyclohexadiene-cis,cis-1,2-diol-1-carboxylate + Nicotinamide adenine dinucleotide <-> 4-Fluorocatechol + Carbon dioxide + Nicotinamide adenine dinucleotide - reduced in the cytosol. 5-Fluorocyclohexadiene-cis,cis-1,2-diol-1-carboxylate:NAD+oxidoreductase (decarboxylating), encoded by WP_001112175.1.